525245.3 (emmamglass/ProbioticsAndWomensHealth): genome-scale metabolic model of Gleimia coleocanis DSM 15436
File 525245.3.sbml in the GitHub repository emmamglass/ProbioticsAndWomensHealth.

The model has 822 reactions, 904 metabolites and 505 genes. Metabolites by compartment: cytosol 858, extracellular 46.
The model file names no subsystems; reactions are grouped by the subsystem or pathway that their identifiers have in BiGG, VMH, KEGG or MetaCyc, so a group may be only a fragment of its pathway.

Subsystems (reactions, genes):
- Reactions with no subsystem: 92, 57
- Purine metabolism: 71, 64
- Pyrimidine metabolism: 57, 39
- Exchange and demand reactions: 47, 0
- Transport: 37, 0
- Glycolysis / Gluconeogenesis: 24, 33
- Cysteine and methionine metabolism: 19, 16
- Galactose metabolism: 18, 15
- Amino sugar and nucleotide sugar metabolism: 16, 19
- Arginine and proline metabolism: 15, 15
- Glycine, serine and threonine metabolism: 14, 13
- Ubiquinone and other terpenoid-quinone biosynthesis: 14, 12
- Terpenoid backbone biosynthesis: 14, 10
- Porphyrin and chlorophyll metabolism: 13, 13
- Pentose phosphate pathway: 13, 17
- Nicotinate and nicotinamide metabolism: 13, 14
- Phenylalanine, tyrosine and tryptophan biosynthesis: 13, 12
- Starch and sucrose metabolism: 12, 13
- One carbon pool by folate: 12, 8
- Alanine, aspartate and glutamate metabolism: 12, 12
- Pantothenate and CoA biosynthesis: 12, 8
- Drug metabolism - other enzymes: 10, 11
- Chlorocyclohexane and chlorobenzene degradation: 10, 3
- Folate biosynthesis: 10, 7
- Glycerophospholipid metabolism: 9, 13
- Fructose and mannose metabolism: 9, 12
- Valine, leucine and isoleucine biosynthesis: 9, 4
- Lysine biosynthesis: 8, 8
- Phenylalanine metabolism: 8, 10
- Valine, leucine and isoleucine degradation: 8, 2
- Fatty acid elongation: 8, 2
- Fatty acid biosynthesis: 8, 5
- Citrate cycle (TCA cycle): 7, 10
- Peptidoglycan biosynthesis: 7, 11
- Glycerolipid metabolism: 7, 9
- Glyoxylate and dicarboxylate metabolism: 7, 9
- Pyruvate metabolism: 6, 9
- Vitamin B6 metabolism: 6, 3
- Glutathione metabolism: 5, 7
- Methane metabolism: 5, 6
- Propanoate metabolism: 5, 6
- Limonene and pinene degradation: 5, 3
- Thiamine metabolism: 5, 6
- Nitrogen metabolism: 5, 7
- Fatty Acid Degradation: 4, 2
- Biotin metabolism: 4, 3
- Sphingolipid metabolism: 4, 8
- Selenocompound metabolism: 4, 10
- Chloroalkane and chloroalkene degradation: 4, 2
- Tyrosine metabolism: 4, 2
- Aminobenzoate degradation: 3, 6
- Histidine metabolism: 3, 3
- Benzoate degradation: 3, 2
- D-Glutamine and D-glutamate metabolism: 3, 5
- beta-Alanine metabolism: 3, 3
- Riboflavin metabolism: 3, 4
- phytyl diphosphate biosynthesis: 3, 1
- Streptomycin biosynthesis: 2, 9
- Taurine and hypotaurine metabolism: 2, 2
- D-Alanine metabolism: 2, 5
- Fluorobenzoate degradation: 2, 1
- Toluene degradation: 2, 1
- Tryptophan metabolism: 2, 4
- Aminoacyl-tRNA biosynthesis: 2, 3
- Sulfur metabolism: 2, 2
- Pentose and glucuronate interconversions: 2, 2
- Arachidonic acid metabolism: 2, 1
- Phenylpropanoid biosynthesis: 2, 2
- Carbon fixation in photosynthetic organisms: 2, 4
- Lipopolysaccharide biosynthesis: 2, 2
- Cyanoamino acid metabolism: 2, 1
- archaetidylserine and archaetidylethanolamine biosynthesis: 2, 0
- fatty acid beta-oxidation II (peroxisome): 1, 1
- N-Glycan biosynthesis: 1, 4
- superpathway of (Kdo)2-lipid A biosynthesis: 1, 1
- Inositol phosphate metabolism: 1, 2
- Styrene degradation: 1, 3
- citrate lyase activation: 1, 1
- glycerol degradation V: 1, 6
- Caprolactam degradation: 1, 2
- dTDP-3-acetamido-alpha-D-fucose biosynthesis: 1, 1
- enterobacterial common antigen biosynthesis: 1, 4
- Penicillin and cephalosporin biosynthesis: 1, 1
- C5-Branched dibasic acid metabolism: 1, 2
- cyanate degradation: 1, 2
- molybdenum cofactor biosynthesis: 1, 3
- Biosynthesis of ansamycins: 1, 2
- superpathway of cytosolic glycolysis (plants), pyruvate dehydrogenase and TCA cycle: 1, 3
- Steroid hormone biosynthesis: 1, 2
- unsaturated, even numbered fatty acid beta-oxidation: 1, 1
- lactose degradation II: 1, 2
- Glycosphingolipid biosynthesis - ganglio series: 1, 2
- Lipoic acid metabolism: 1, 1
- Biosynthesis of unsaturated fatty acids: 1, 1
- superpathway of seleno-compound metabolism: 1, 1
- Polyketide sugar unit biosynthesis: 1, 1
- pyruvate fermentation to acetate and lactate I: 1, 2
- iron reduction and absorption: 1, 0
- rubber biosynthesis: 1, 0
- nitrogen fixation II (flavodoxin): 1, 0
- Monoterpenoid biosynthesis: 1, 0
- L-lysine degradation VI: 1, 0
- 4-aminophenol degradation: 1, 0
- Synthesis and degradation of ketone bodies: 1, 0
- L-lysine degradation XI (mammalian): 1, 0
- L-leucine degradation I: 1, 0
- nitrite-dependent anaerobic methane oxidation: 1, 0
- Bisphenol degradation: 1, 0
- L-lysine biosynthesis I: 1, 0
- L-valine degradation I: 1, 0
- poly(ribitol phosphate) wall teichoic acid biosynthesis I (B. subtilis): 1, 0
- mevalonate pathway II (archaea): 1, 0
- nitrate reduction I (denitrification): 1, 0
- 1,3-propanediol biosynthesis (engineered): 1, 0

Biomass reaction Biomass Reaction: 0.4 Protein biosynthesis + 0.15 RNA transcription + 0.05 DNA replication + 0.05 Lipid + 0.2 Cell Wall polymer + 0.2 Cofactor Pool + 20 H2O + 20 ATP => Biomass + 20 ADP + 20 Phosphate